Reactions with no subsystem in Pseudomonas putida S16
Subsystem of AGORA2 Pseudomonas putida S16, a genome-scale metabolic model of Pseudomonas putida S16, version 2.01. It holds 2 reactions and 1 gene.

reaction | equation | compartment | EC | gene rule | PMID
PRO2xr: Delta 1-pyrroline-2-carboxylate reductase, reversible | NAD+ + L-proline ⇌ 1-pyrroline-2-carboxylate + 2 H+ + NADH | cytoplasm | - | 1042876.5.3163.peg | -
bio1 | 0.0079397 10-Formyltetrahydrofolate + 0.0079397 2-Demethylmenaquinone 8 + 0.0079397 5-Methyltetrahydrofolate + 0.0079397 acyl carrier protein + 0.0018061 Peptidoglycan polymer (n subunits) + 0.0079397 Adenosylcobalamin + 0.26756 L-alanine + 0.0079397 S-Adenosyl-L-methionine + 0.1934 L-arginine + 0.14833 L-asparagine + 0.14833 L-aspartate + 41.2914 ATP + 0.0079397 calcium(2+) + 0.0079397 Chloride + 0.0085871 cardiolipin (tetraoctadecanoyl, n-C18:0) + 0.0085871 cardiolipin (14-methyl-hexadecanoyl, anteiso-C17) + 0.0085871 cardiolipin (15-methyl-hexadecanoyl, iso-C17) + 0.0079397 CoA + 0.0079397 Co2+ + 0.025039 core oligosaccharide lipid A + 0.026124 CTP + 0.0079397 Cu2+ + 0.056954 L-cysteine + 0.01013 dATP + 0.01674 dCTP + 0.01674 dGTP + DNA replication + 0.02504 dTDP-L-rhamnose + 0.01013 dTTP + 0.0079397 FAD + 0.0079397 Fe2+ + 0.0079397 Fe3+ + 0.261 L-glutamine + 0.261 L-glutamate + 0.40933 Glycine + 0.0079397 Reduced glutathione + 0.042403 GTP + 41.257 H+ + 0.081948 L-histidine + 0.27043 L-isoleucine + 0.0079397 potassium + 0.02504 KDO(2)-lipid IV(A) with laurate + 0.34746 L-leucine + 0.3237 L-lysine + 0.1135 L-methionine + 0.0079397 magnesium + 0.0079397 Mn2+ + 0.0079397 Menaquinone 8 + 0.0079397 NAD+ + 0.0079397 NADP+ + 0.0085871 phosphatidylethanolamine (dioctadecanoyl, n-C18:0) + 0.0085871 Phosphatidylethanolamine (14-methyl-hexadecanoyl, anteiso-C17) + 0.0085871 Phosphatidylethanolamine (15-methyl-hexadecanoyl, iso-C17) + 0.0085871 Phosphatidylglycerol (dioctadecanoyl, n-C18:0) + 0.0085871 Phosphatidylglycerol (14-methyl-hexadecanoyl, anteiso-C17) + 0.0085871 Phosphatidylglycerol (15-methyl-hexadecanoyl, iso-C17) + 0.17619 L-phenylalanine + 0.0079397 Protoheme + 0.16103 L-proline + Protein biosynthesis + 0.0079397 Putrescine + 0.0079397 Pyridoxal 5-phosphate + 0.0079397 Ubiquinone-8 + 0.0079397 Riboflavin + RNA transcription + 0.21675 L-serine + 0.0079397 Siroheme + 0.0079397 sulfate + 0.0079397 Spermidine + 0.0079397 5,6,7,8-Tetrahydrofolate + 0.0079397 Thiamine diphosphate + 0.18684 L-threonine + 0.054496 L-tryptophan + 0.11104 L-tyrosine + 0.0018061 Undecaprenyl diphosphate + 0.028225 UTP + 0.30772 L-valine + 0.0079397 Zinc → 0.0072242 Peptidoglycan polymer (n-1 subunits) + 41.257 ADP + 0.0079397 apoprotein + Produced biomass + 0.0079397 Cobinamide + 0.0079397 5,6-Dimethylbenzimidazole + 45.354 H2O + 41.2491 phosphate + 0.18489 Diphosphate | cytoplasm | - | - | -